1316409.3 (emmamglass/PATHGENN): Terpenoid backbone biosynthesis
Organism: Streptococcus sp. HSISB1
11 reactions and 9 genes.
The model file names no subsystems; reactions are grouped by the subsystem or pathway that their identifiers have in BiGG, VMH, KEGG or MetaCyc, so a group may be only a fragment of its pathway.
Gene identifiers with a prefix, such as sth:STH1670, appear to be sequence matches in KEGG and can belong to other species.

1. (E)-4-hydroxy-3-methylbut-2-en-1-yl diphosphate reductase (rxn26481_c), EC 1.17.1.2
   1-Hydroxy-2-methyl-2-butenyl 4-diphosphate + NADH + H+ => DMAPP + H2O + NAD  (cytosol)
   Genes: sth:STH1670

2. (2E,6E)-farnesyl diphosphate synthetase (rxn38135_c), EC 2.5.1.1
   Isopentenyldiphosphate + DMAPP => PPi + H+ + Geranyldiphosphate  (cytosol)
   Genes: sif:Sinf_0510

3. (2E,6E)-farnesyl diphosphate synthase (rxn38104_c), EC 2.5.1.10
   Geranyldiphosphate + Isopentenyldiphosphate => Farnesyldiphosphate + PPi + H+  (cytosol)
   Genes: sif:Sinf_0510

4. Trans,Trans-Farnesyl-Diphosphate:Isopentenyl-Diphosphate Farnesyltranstransferase (rxn38099_c), EC 2.5.1.29
   Isopentenyldiphosphate + Farnesyldiphosphate => Geranylgeranyl diphosphate + PPi + H+  (cytosol)
   Genes: sif:Sinf_0510

5. Isopentenylpyrophosphate Isomerase (rxn19936_c), EC 5.3.3.2
   Isopentenyldiphosphate <=> DMAPP  (cytosol)
   Genes: sif:Sinf_1094 or piv:NCTC13079_01562

6. (E)-4-hydroxy-3-methylbut-2-en-1-yl diphosphate reductase (rxn19956_c), EC 1.17.1.2
   NADPH + H+ + 1-Hydroxy-2-methyl-2-butenyl 4-diphosphate => Isopentenyldiphosphate + H2O + NADP  (cytosol)
   Genes: sth:STH1670

7. Di-Trans,Poly-Cis-Decaprenyl-Diphosphate:Isopentenyl-Diphosphate (rxn32376_c), EC 2.5.1.31
   trans,trans,cis-Geranylgeranyl diphosphate + 7 Isopentenyldiphosphate => 7 PPi + 7 H+ + Bactoprenyl diphosphate  (cytosol)
   Genes: sga:GALLO_0205

8. Cdp-Me Kinase (rxn27525_c), EC 2.7.1.148
   4--cytidine5-diphospho-2-C-methyl-D-erythritol + ATP <=> 2-phospho-4--cytidine5-diphospho-2-C-methyl-D-erythritol + ADP + H+  (cytosol)
   Genes: sif:Sinf_0075

9. Hydroxymethylglutaryl-Coa Reductase (rxn37685_c), EC 1.1.1.88
   Mevalonic acid + 2 NAD + CoA <=> HMG-CoA + 2 NADH + 2 H+  (cytosol)
   Genes: sif:Sinf_1091

10. Atp:(R)-5-Phosphomevalonate Phosphotransferase (rxn20592_c), EC 2.7.4.2
   5-phosphomevalonate + ATP + H+ <=> ADP + 5-diphosphomevalonate  (cytosol)
   Genes: slu:KE3_1157

11. Atp:(R)-5-Diphosphomevalonate Carboxy-Lyase (Adding Atp; Isopentenyl-Diphosphate-Forming) (rxn00829_c), EC 4.1.1.33
   5-diphosphomevalonate + ATP => Isopentenyldiphosphate + ADP + Phosphate + CO2  (cytosol)
   Genes: sif:Sinf_1096

Genes: sth:STH1670, sif:Sinf_0075, sif:Sinf_1096, sif:Sinf_1091, slu:KE3_1157, sif:Sinf_0510, sga:GALLO_0205, sif:Sinf_1094, piv:NCTC13079_01562